2702.176 (emmamglass/Gardnerella_Pangenome): Pyrimidine metabolism
Organism: Gardnerella vaginalis
38 reactions and 50 genes.
The model file names no subsystems; reactions are grouped by the subsystem or pathway that their identifiers have in BiGG, VMH, KEGG or MetaCyc, so a group may be only a fragment of its pathway.
The model names genes by KEGG entries, such as sti:Sthe_0940. These are probably homologs, not this organism's own genes.

- PPi => dCTP in the cytosol. Deoxycytidine Triphosphate:Dna Deoxynucleotidyltransferase (Dna-Directed) (EC 2.7.7.7), encoded by lsj:LSJ_0813c or sti:Sthe_0940 or gvg:HMPREF0421_20562 or gvh:HMPREF9231_0826 or hho:HydHO_0530 or acg:AWM71_02820 or gvg:HMPREF0421_20519 or gvg:HMPREF0421_21184 or sphd:HY78_02190 or gvh:HMPREF9231_1326 or gvh:HMPREF9231_1282 or gvh:HMPREF9231_0002.
- H2O + H+ + dCTP <=> dUTP + NH3 in the cytosol. Dctp Deaminase (EC 3.5.4.13), encoded by gvh:HMPREF9231_0072.
- H2O + dUTP => PPi + 2 H+ + dUMP in the cytosol. Dutp Pyrophosphatase (EC 3.6.1.19, 3.6.1.23), encoded by cst:CLOST_0588 or gvh:HMPREF9231_1158 or gvg:HMPREF0421_20624.
- dUMP + ATP + H+ <=> dUDP + ADP in the cytosol. ATP:dUMP phosphotransferase (EC 2.7.4.4, 2.7.4.9), encoded by gvh:HMPREF9231_1283.
- UDP + trdrd <=> H2O + dUDP + trdox in the cytosol. 2'-Deoxyuridine 5'-diphosphate:oxidized-thioredoxin (EC 1.17.4.1), encoded by gvg:HMPREF0421_21332 or gvg:HMPREF0421_21333 or mev:Metev_0772.
- trdox + NADPH + H+ <=> trdrd + NADP in the cytosol. Thioredoxin Reductase (Nadph) (EC 1.6.4.5, 1.8.1.9), encoded by gvg:HMPREF0421_20118 or tac:Ta0984 or cmr:Cycma_1744 or tsm:ASU32_13775.
- CDP + trdrd <=> dCDP + H2O + trdox in the cytosol. 2'-Deoxycytidine diphosphate:oxidized-thioredoxin 2'-oxidoreductase (EC 1.17.4.1), encoded by gvg:HMPREF0421_21332 or gvg:HMPREF0421_21333 or mev:Metev_0772.
- ATP + H+ + dCMP <=> ADP + dCDP in the cytosol. Cytidylate Kinase (EC 2.7.4.14, 2.7.4.25), encoded by ske:Sked_19860.
- 5-10-Methylenetetrahydrofolate + dUMP => Dihydrofolate + dTMP in the cytosol. 5,10-Methylenetetrahydrofolate:dUMP C-methyltransferase (EC 2.1.1.45), encoded by gvg:HMPREF0421_20547.
- dTMP + ATP + H+ <=> dTDP + ADP in the cytosol. Thymidylate Kinase (EC 2.7.4.12, 2.7.4.13, 2.7.4.9), encoded by gvh:HMPREF9231_1283.
- H2O + dTMP => Thymidine + Phosphate in the cytosol. 5'-nucleotidase (dTMP) (EC 3.1.3.35, 3.1.3.5), encoded by bih:BIP78_1623.
- H2O + dUMP => Phosphate + Deoxyuridine in the cytosol. 5'-Nucleotidase (Dump) (EC 3.1.3.5), encoded by bih:BIP78_1623.
- Deoxyuridine + Phosphate <=> Uracil + deoxyribose-1-phosphate in the cytosol. deoxyuridine:orthophosphate 2-deoxy-D-ribosyltransferase (EC 2.4.2.1, 2.4.2.23, 2.4.2.3), encoded by psyt:DSAG12_03462.
- Uridine + Phosphate <=> Uracil + Ribose 1-phosphate in the cytosol. Uridine:Phosphate Alpha-D-Ribosyltransferase (EC 2.4.2.2, 2.4.2.3), encoded by psyt:DSAG12_03462.
- Uracil + PRPP => PPi + H+ + UMP in the cytosol. UMP diphosphorylase (EC 2.4.2.9), encoded by gvg:HMPREF0421_20089.
- H2O + UMP => Phosphate + Uridine in the cytosol. Rxnqt-4150 (EC 3.1.3.5), encoded by bih:BIP78_1623.
- ATP + H+ + UMP <=> ADP + UDP in the cytosol. Ump Kinase (EC 2.7.4.14, 2.7.4.22, 2.7.4.4), encoded by gvg:HMPREF0421_20809 or ske:Sked_19860.
- PPi => TTP in the cytosol. Deoxythymidine Triphosphate:Dna Deoxynucleotidyltransferase (Dna-Directed) (EC 2.7.7.7), encoded by lsj:LSJ_0813c or sti:Sthe_0940 or gvg:HMPREF0421_20562 or gvh:HMPREF9231_0826 or hho:HydHO_0530 or acg:AWM71_02820 or gvg:HMPREF0421_20519 or gvg:HMPREF0421_21184 or sphd:HY78_02190 or gvh:HMPREF9231_1326 or gvh:HMPREF9231_1282 or gvh:HMPREF9231_0002.
- CMP + H2O <=> Cytosine + alpha-D-Ribose 5-phosphate in the cytosol. Cytidine-5'-Monophosphate Phosphoribohydrolase (EC 3.2.2.10), encoded by prag:EKN56_03970.
- H2O + 2 ATP + L-Glutamine + H2CO3 => Carbamoylphosphate + 2 ADP + Phosphate + L-Glutamate + 2 H+ in the cytosol. CARBPSYN-RXN (EC 6.3.5.5), encoded by haxi:HAALTHF_04080n or gvg:HMPREF0421_20757 or gvh:HMPREF9231_0806.
- L-Aspartate + Carbamoylphosphate => N-Carbamoyl-L-aspartate + Phosphate + H+ in the cytosol. ASPCARBTRANS-RXN (EC 2.1.3.2), encoded by gvh:HMPREF9231_0816.
- H+ + N-Carbamoyl-L-aspartate <=> H2O + S-Dihydroorotate in the cytosol. Dihydroorotase (EC 3.5.2.3), encoded by gvg:HMPREF0421_20749.
- S-Dihydroorotate + Chinone <=> Orotate + Quinol in the cytosol. (S)-dihydroorotate:quinone oxidoreductase (EC 1.3.5.2), encoded by gvh:HMPREF9231_1161.
- PPi + H+ + Orotidylic acid <=> PRPP + Orotate in the cytosol. OPRT (EC 2.4.2.10), encoded by gvh:HMPREF9231_0811 or bla:BLA_0674.
- NAD + S-Dihydroorotate <=> NADH + H+ + Orotate in the cytosol. (S)-Dihydroorotate:Nad+ Oxidoreductase (EC 1.3.1.14, 1.3.3.2), encoded by gvg:HMPREF0421_20752.
- PPi => UTP in the cytosol. UTP:RNA uridylyltransferase (EC 2.7.7.48, 2.7.7.52, 2.7.7.6), encoded by gvh:HMPREF9231_0331 or gvg:HMPREF0421_21209 or gvg:HMPREF0421_21258 or gvh:HMPREF9231_0803.
- H2O + CTP + H+ <=> NH3 + UTP in the cytosol. CTP aminohydrolase (EC 3.5.4.13), encoded by gvh:HMPREF9231_0072.
- H2O + ATP + L-Glutamine + UTP => ADP + Phosphate + L-Glutamate + CTP + 2 H+ in the cytosol. CTP synthase (EC 6.3.4.2), encoded by gvh:HMPREF9231_0452.
- ATP + NH3 + UTP => ADP + Phosphate + CTP + 2 H+ in the cytosol. Utp:Ammonia Ligase (Adp-Forming) (EC 6.3.4.2), encoded by gvh:HMPREF9231_0452.
- PPi => CTP in the cytosol. Ctp:Rna Cytidylyltransferase (Dna-Directed) (EC 2.7.7.48, 2.7.7.6), encoded by gvh:HMPREF9231_0331 or gvg:HMPREF0421_21209 or gvg:HMPREF0421_21258 or gvh:HMPREF9231_0803.
- Orotidylic acid + H+ => UMP + CO2 in the cytosol. ODCase (EC 4.1.1.23), encoded by gvh:HMPREF9231_0814 or gvh:HMPREF9231_0805.
- Phosphate => UDP in the cytosol. Polyribonucleotide:Phosphate Uridylyltransferase (EC 2.7.7.8), encoded by gvg:HMPREF0421_20335.
- Phosphate => CDP in the cytosol. Polyribonucleotide:Phosphate Cytidylyltransferase (EC 2.7.7.8), encoded by gvg:HMPREF0421_20335.
- ATP + CMP + H+ <=> ADP + CDP in the cytosol. Cytidylate Kinase (EC 2.7.4.14, 2.7.4.25), encoded by ske:Sked_19860.
- dCMP + H2O => Deoxycytidine + Phosphate in the cytosol. 5'-Nucleotidase (Dcmp) (EC 3.1.3.-, 3.1.3.5), encoded by bih:BIP78_1623.
- H2O + CMP => Cytidine + Phosphate in the cytosol. Cytidine-5'-Monophosphate Phosphohydrolase (EC 3.1.3.5, 3.1.3.91), encoded by bih:BIP78_1623.
- Pseudouridine + ATP <=> Pseudouridine 5'-phosphate + ADP + H+ in the cytosol. ATP:pseudouridine 5'-phosphotransferase (EC 2.7.1.83), encoded by gvg:HMPREF0421_21148.
- UppppU + H2O => UTP + H+ + UMP in the cytosol. P1,P4-Bis(5'-Uridyl)-Tetraphosphate Uridylohydrolase (EC 3.6.1.17), encoded by pas:Pars_2202.

Genes: psyt:DSAG12_03462, gvh:HMPREF9231_1161, gvh:HMPREF9231_1283, lsj:LSJ_0813c, sti:Sthe_0940, gvg:HMPREF0421_20562, gvh:HMPREF9231_0826, hho:HydHO_0530, acg:AWM71_02820, gvg:HMPREF0421_20519, gvg:HMPREF0421_21184, sphd:HY78_02190, gvh:HMPREF9231_1326, gvh:HMPREF9231_1282, gvh:HMPREF9231_0002, prag:EKN56_03970, gvg:HMPREF0421_20118, tac:Ta0984, cmr:Cycma_1744, tsm:ASU32_13775, haxi:HAALTHF_04080n, gvg:HMPREF0421_20757, gvh:HMPREF9231_0806, gvh:HMPREF9231_0331, gvg:HMPREF0421_21209, gvg:HMPREF0421_21258, gvh:HMPREF9231_0803, gvh:HMPREF9231_0814, gvh:HMPREF9231_0805, gvg:HMPREF0421_20335, gvh:HMPREF9231_0811, bla:BLA_0674, gvh:HMPREF9231_0072, gvg:HMPREF0421_21332, gvg:HMPREF0421_21333, mev:Metev_0772, gvg:HMPREF0421_20752, cst:CLOST_0588, gvh:HMPREF9231_1158, gvg:HMPREF0421_20624, gvg:HMPREF0421_20547, bih:BIP78_1623, gvg:HMPREF0421_21148, pas:Pars_2202, gvg:HMPREF0421_20809, ske:Sked_19860, gvg:HMPREF0421_20089, gvh:HMPREF9231_0816, gvg:HMPREF0421_20749, gvh:HMPREF9231_0452